D-Serine Degradation (SMP0353150)

Organism: Escherichia coli O127:H6 str. E2348/69
Category: Metabolite Pathway / Metabolic
Propagated by homology from SMP0002113

Summary
The degradation of D-serine begins with the transport of D-serine into the cytosol through a cycA. Once in the cytosol D-serine reacts with ammonia-lyase resulting in the release of a hydrogen ion, water and a 2-aminoprop-2-enoate. This compound in turn reacts spontaneously to produces 2-iminipropanoate. This compound in turn reacts with water and hydrogen ion spontaneously resulting in the release of ammonium and apyruvate.

References
PMID 8385012, PMID 9278503, PMID 16738553, PMID 11206551, PMID 11258796